A KEGG organism pathway
Organism: Curtobacterium sp. TXMA1 (Prokaryotes > Bacteria > Actinomycetota > Curtobacterium)
Derived from the reference map by orthology, which does not show that the pathway is active here.
Only part of this genome's gene assignments is listed here. (part 1 of 2)

Reaction sequence 1:
1. Pyruvate <=> (S)-2-Acetolactate. (S)-2-Acetolactate + CO2 <=> 2 Pyruvate (R00226, EC 2.2.1.6). Catalysed by acetolactate synthase I/III small subunit: ilvN (LCG91_10005).
2. (S)-2-Acetolactate <=> 3-Hydroxy-3-methyl-2-oxobutanoic acid (R05071, EC 1.1.1.86). Catalysed by ketol-acid reductoisomerase: ilvC (LCG91_10000).
3. 3-Hydroxy-3-methyl-2-oxobutanoic acid <=> (R)-2,3-Dihydroxy-3-methylbutanoate. (R)-2,3-Dihydroxy-3-methylbutanoate + NADP+ <=> 3-Hydroxy-3-methyl-2-oxobutanoic acid + NADPH + H+ (R04440, EC 1.1.1.86). Catalysed by ketol-acid reductoisomerase: ilvC.
* Alternative to steps 2-3: (S)-2-Acetolactate => (R)-2,3-Dihydroxy-3-methylbutanoate. (R)-2,3-Dihydroxy-3-methylbutanoate + NADP+ <=> (S)-2-Acetolactate + NADPH + H+ (R04439, EC 1.1.1.86). Catalysed by ketol-acid reductoisomerase: ilvC.
4. (R)-2,3-Dihydroxy-3-methylbutanoate <=> 3-Methyl-2-oxobutanoic acid. (R)-2,3-Dihydroxy-3-methylbutanoate <=> 3-Methyl-2-oxobutanoic acid + H2O (R04441, EC 4.2.1.9). Catalysed by dihydroxy-acid dehydratase: ilvD (LCG91_10015).
5. 3-Methyl-2-oxobutanoic acid <=> L-Valine. L-Valine + 2-Oxoglutarate <=> 3-Methyl-2-oxobutanoic acid + L-Glutamate (R01214, EC 2.6.1.42). Catalysed by branched-chain amino acid aminotransferase: LCG91_09970.
6. New starting compound: 2-Oxobutanoate <=> (S)-2-Aceto-2-hydroxybutanoate. Pyruvate + 2-Oxobutanoate <=> (S)-2-Aceto-2-hydroxybutanoate + CO2 (R08648, EC 2.2.1.6). Catalysed by acetolactate synthase I/III small subunit: ilvN.
7. (S)-2-Aceto-2-hydroxybutanoate <=> (R)-3-Hydroxy-3-methyl-2-oxopentanoate (R05069, EC 1.1.1.86). Catalysed by ketol-acid reductoisomerase: ilvC.
8. (R)-3-Hydroxy-3-methyl-2-oxopentanoate <=> (R)-2,3-Dihydroxy-3-methylpentanoate. (R)-2,3-Dihydroxy-3-methylpentanoate + NADP+ <=> (R)-3-Hydroxy-3-methyl-2-oxopentanoate + NADPH + H+ (R05068, EC 1.1.1.86). Catalysed by ketol-acid reductoisomerase: ilvC.
9. (R)-2,3-Dihydroxy-3-methylpentanoate <=> (S)-3-Methyl-2-oxopentanoic acid. (R)-2,3-Dihydroxy-3-methylpentanoate <=> (S)-3-Methyl-2-oxopentanoic acid + H2O (R05070, EC 4.2.1.9). Catalysed by dihydroxy-acid dehydratase: ilvD.
10. (S)-3-Methyl-2-oxopentanoic acid <=> L-Isoleucine. L-Isoleucine + 2-Oxoglutarate <=> (S)-3-Methyl-2-oxopentanoic acid + L-Glutamate (R02199, EC 2.6.1.42). Catalysed by branched-chain amino acid aminotransferase: LCG91_09970.

Reaction sequence 2 (genes listed for only part of it):
1. 5-Phospho-alpha-D-ribose 1-diphosphate <=> 1-(5-Phospho-D-ribosyl)-ATP. 1-(5-Phospho-D-ribosyl)-ATP + Diphosphate <=> ATP + 5-Phospho-alpha-D-ribose 1-diphosphate (R01071, EC 2.4.2.17). Catalysed by ATP phosphoribosyltransferase: hisG (LCG91_08590).
2. 1-(5-Phospho-D-ribosyl)-ATP <=> Phosphoribosyl-AMP. 1-(5-Phospho-D-ribosyl)-ATP + H2O <=> Phosphoribosyl-AMP + Diphosphate (R04035, EC 3.6.1.31). Catalysed by phosphoribosyl-ATP pyrophosphohydrolase: LCG91_08595.
3. Phosphoribosyl-AMP <=> 5-(5-Phospho-D-ribosylaminoformimino)-1-(5-phosphoribosyl)-imidazole-4-carboxamide. Phosphoribosyl-AMP + H2O <=> 5-(5-Phospho-D-ribosylaminoformimino)-1-(5-phosphoribosyl)-imidazole-4-carboxamide (R04037, EC 3.5.4.19). Catalysed by phosphoribosyl-AMP cyclohydrolase: hisI (LCG91_08580).
4. 5-(5-Phospho-D-ribosylaminoformimino)-1-(5-phosphoribosyl)-imidazole-4-carboxamide <=> N-(5'-Phospho-D-1'-ribulosylformimino)-5-amino-1-(5''-phospho-D-ribosyl)-4-imidazolecarboxamide. Reaction R04640.
5. N-(5'-Phospho-D-1'-ribulosylformimino)-5-amino-1-(5''-phospho-D-ribosyl)-4-imidazolecarboxamide <=> D-erythro-1-(Imidazol-4-yl)glycerol 3-phosphate. N-(5'-Phospho-D-1'-ribulosylformimino)-5-amino-1-(5''-phospho-D-ribosyl)-4-imidazolecarboxamide + L-Glutamine <=> D-erythro-1-(Imidazol-4-yl)glycerol 3-phosphate + 1-(5'-Phosphoribosyl)-5-amino-4-imidazolecarboxamide + L-Glutamate (R04558, EC 4.3.2.10). Catalysed by imidazole glycerol-phosphate synthase subunit HisF: hisF (LCG91_08585); imidazole glycerol-phosphate synthase subunit HisH: hisH (LCG91_05490).
6. D-erythro-1-(Imidazol-4-yl)glycerol 3-phosphate <=> 3-(Imidazol-4-yl)-2-oxopropyl phosphate. D-erythro-1-(Imidazol-4-yl)glycerol 3-phosphate <=> 3-(Imidazol-4-yl)-2-oxopropyl phosphate + H2O (R03457, EC 4.2.1.19). Catalysed by imidazoleglycerol-phosphate dehydratase: hisB (LCG91_05485).
7. 3-(Imidazol-4-yl)-2-oxopropyl phosphate <=> L-Histidinol phosphate. Reaction R03243.
8. L-Histidinol phosphate <=> L-Histidinol. Reaction R03013.
9. L-Histidinol <=> L-Histidinal. L-Histidinol + NAD+ <=> L-Histidinal + NADH + H+ (R03012, EC 1.1.1.23). Catalysed by histidinol dehydrogenase: hisD (LCG91_06425).
10. L-Histidinal <=> L-Histidine. L-Histidinal + H2O + NAD+ <=> L-Histidine + NADH + H+ (R01163, EC 1.1.1.23). Catalysed by histidinol dehydrogenase: hisD.

Reaction sequence 3 (genes listed for only part of it):
1. D-Glyceraldehyde 3-phosphate + Pyruvate <=> 1-Deoxy-D-xylulose 5-phosphate. Pyruvate + D-Glyceraldehyde 3-phosphate <=> 1-Deoxy-D-xylulose 5-phosphate + CO2 (R05636, EC 2.2.1.7). Catalysed by 1-deoxy-D-xylulose-5-phosphate synthase: dxs (LCG91_07265).
2. 1-Deoxy-D-xylulose 5-phosphate <=> 2-C-Methyl-D-erythritol 4-phosphate. Reaction R05688.
3. 2-C-Methyl-D-erythritol 4-phosphate <=> 4-(Cytidine 5'-diphospho)-2-C-methyl-D-erythritol. 2-C-Methyl-D-erythritol 4-phosphate + CTP <=> 4-(Cytidine 5'-diphospho)-2-C-methyl-D-erythritol + Diphosphate (R05633, EC 2.7.7.60). Catalysed by 2-C-methyl-D-erythritol 4-phosphate cytidylyltransferase / 2-C-methyl-D-erythritol 2,4-cyclodiphosphate synthase: ispD (LCG91_14230).
4. 4-(Cytidine 5'-diphospho)-2-C-methyl-D-erythritol <=> 2-Phospho-4-(cytidine 5'-diphospho)-2-C-methyl-D-erythritol. Reaction R05634.
5. 2-Phospho-4-(cytidine 5'-diphospho)-2-C-methyl-D-erythritol <=> 2-C-Methyl-D-erythritol 2,4-cyclodiphosphate. 2-Phospho-4-(cytidine 5'-diphospho)-2-C-methyl-D-erythritol <=> 2-C-Methyl-D-erythritol 2,4-cyclodiphosphate + CMP (R05637, EC 4.6.1.12). Catalysed by 2-C-methyl-D-erythritol 4-phosphate cytidylyltransferase / 2-C-methyl-D-erythritol 2,4-cyclodiphosphate synthase: ispD.
6. 2-C-Methyl-D-erythritol 2,4-cyclodiphosphate <=> 1-Hydroxy-2-methyl-2-butenyl 4-diphosphate. 2-C-Methyl-D-erythritol 2,4-cyclodiphosphate + 2 Reduced ferredoxin <=> 1-Hydroxy-2-methyl-2-butenyl 4-diphosphate + H2O + 2 Oxidized ferredoxin (R08689, EC 1.17.7.1). Catalysed by (E)-4-hydroxy-3-methylbut-2-enyl-diphosphate synthase: ispG (LCG91_08815). Alternatively: 1-Hydroxy-2-methyl-2-butenyl 4-diphosphate + H2O + Oxidized flavodoxin <=> 2-C-Methyl-D-erythritol 2,4-cyclodiphosphate + Reduced flavodoxin (R10859, EC 1.17.7.3). Catalysed by (E)-4-hydroxy-3-methylbut-2-enyl-diphosphate synthase: ispG.
7. 1-Hydroxy-2-methyl-2-butenyl 4-diphosphate <=> Isopentenyl diphosphate. Reaction R05884.
8. Isopentenyl diphosphate <=> Dimethylallyl diphosphate (R01123, EC 5.3.3.2). Catalysed by isopentenyl-diphosphate Delta-isomerase: idi (LCG91_02055).

Reaction sequence 4 (genes listed for only part of it):
1. Ammonia <=> L-Glutamine. ATP + L-Glutamate + Ammonia <=> ADP + Orthophosphate + L-Glutamine (R00253, EC 6.3.1.2). Catalysed by glutamine synthetase: glnA (LCG91_07125), glnA (LCG91_07150).
2. L-Glutamine <=> Carbamoyl phosphate. 2 ATP + L-Glutamine + HCO3- + H2O <=> 2 ADP + Orthophosphate + L-Glutamate + Carbamoyl phosphate (R00575, EC 6.3.5.5). Catalysed by carbamoyl-phosphate synthase large subunit: carB (LCG91_08655); carbamoyl-phosphate synthase small subunit: carA (LCG91_08660).
3. Carbamoyl phosphate <=> L-Citrulline. Carbamoyl phosphate + L-Ornithine <=> Orthophosphate + L-Citrulline (R01398, EC 2.1.3.3). Catalysed by ornithine carbamoyltransferase: argF (LCG91_13820).
4. L-Citrulline <=> N-(L-Arginino)succinate. Reaction R01954.
5. N-(L-Arginino)succinate <=> L-Arginine. N-(L-Arginino)succinate <=> Fumarate + L-Arginine (R01086, EC 4.3.2.1). Catalysed by argininosuccinate lyase: argH (LCG91_13810).
6. L-Arginine <=> CO2 + Ammonia. L-Arginine + 2 H2O <=> L-Ornithine + CO2 + 2 Ammonia (R13308, EC 3.5.3.27). Catalysed by arginine dihydrolase: LCG91_00615.

Reaction sequence 5 (genes listed for only part of it):
1. Phosphoenolpyruvate + D-Erythrose 4-phosphate <=> 2-Dehydro-3-deoxy-D-arabino-heptonate 7-phosphate. Reaction R01826.
2. 2-Dehydro-3-deoxy-D-arabino-heptonate 7-phosphate <=> 3-Dehydroquinate. 2-Dehydro-3-deoxy-D-arabino-heptonate 7-phosphate <=> 3-Dehydroquinate + Orthophosphate (R03083, EC 4.2.3.4). Catalysed by 3-dehydroquinate synthase: aroB (LCG91_08705).
3. 3-Dehydroquinate <=> 3-Dehydroshikimate. 3-Dehydroquinate <=> 3-Dehydroshikimate + H2O (R03084, EC 4.2.1.10). Catalysed by 3-dehydroquinate dehydratase II: aroQ (LCG91_11360).
4. 3-Dehydroshikimate <=> Shikimate. Reaction R02413.
5. Shikimate <=> Shikimate 3-phosphate. Reaction R02412.
6. Shikimate 3-phosphate <=> 5-O-(1-Carboxyvinyl)-3-phosphoshikimate. Phosphoenolpyruvate + Shikimate 3-phosphate <=> Orthophosphate + 5-O-(1-Carboxyvinyl)-3-phosphoshikimate (R03460, EC 2.5.1.19). Catalysed by 3-phosphoshikimate 1-carboxyvinyltransferase: aroA (LCG91_09455).
7. 5-O-(1-Carboxyvinyl)-3-phosphoshikimate <=> Chorismate. 5-O-(1-Carboxyvinyl)-3-phosphoshikimate <=> Chorismate + Orthophosphate (R01714, EC 4.2.3.5). Catalysed by chorismate synthase: aroC (LCG91_08715).

Reaction sequence 6 (genes listed for only part of it):
1. 3-Methyl-2-oxobutanoic acid + Acetyl-CoA <=> alpha-Isopropylmalate. alpha-Isopropylmalate + CoA <=> Acetyl-CoA + 3-Methyl-2-oxobutanoic acid + H2O (R01213, EC 2.3.3.13). Catalysed by 2-isopropylmalate synthase: leuA (LCG91_06665).
2. alpha-Isopropylmalate <=> (2R,3S)-3-Isopropylmalate. alpha-Isopropylmalate <=> 2-Isopropylmaleate + H2O (R03968, EC 4.2.1.33). Catalysed by 3-isopropylmalate/(R)-2-methylmalate dehydratase large subunit: leuC (LCG91_09810); 3-isopropylmalate/(R)-2-methylmalate dehydratase small subunit: leuD (LCG91_09805). Then: (2R,3S)-3-Isopropylmalate <=> 2-Isopropylmaleate + H2O (R04001, EC 4.2.1.33). Catalysed by 3-isopropylmalate/(R)-2-methylmalate dehydratase large subunit: leuC; 3-isopropylmalate/(R)-2-methylmalate dehydratase small subunit: leuD.
3. (2R,3S)-3-Isopropylmalate => 4-Methyl-2-oxopentanoate. Reaction R04426 then R01652.

Reaction sequence 7 (genes listed for only part of it):
1. D-Glucose 1-phosphate <=> dTDP-glucose. dTTP + D-Glucose 1-phosphate <=> Diphosphate + dTDP-glucose (R02328, EC 2.7.7.24). Catalysed by glucose-1-phosphate thymidylyltransferase: rfbA (LCG91_10295).
2. dTDP-glucose <=> dTDP-4-oxo-6-deoxy-D-glucose. dTDP-glucose <=> dTDP-4-oxo-6-deoxy-D-glucose + H2O (R06513, EC 4.2.1.46). Catalysed by dTDP-glucose 4,6-dehydratase: rfbB (LCG91_10325).
3. dTDP-4-oxo-6-deoxy-D-glucose <=> dTDP-4-dehydro-beta-L-rhamnose. Reaction R06514.
4. dTDP-4-dehydro-beta-L-rhamnose <=> dTDP-L-rhamnose. dTDP-L-rhamnose + NADP+ <=> dTDP-4-dehydro-beta-L-rhamnose + NADPH + H+ (R02777, EC 1.1.1.133). Catalysed by dTDP-4-dehydrorhamnose reductase: rfbD (LCG91_10330).

Reaction sequence 8 (genes listed for only part of it):
1. L-Aspartate <=> 4-Phospho-L-aspartate. Reaction R00480.
2. 4-Phospho-L-aspartate <=> L-Aspartate 4-semialdehyde. L-Aspartate 4-semialdehyde + Orthophosphate + NADP+ <=> 4-Phospho-L-aspartate + NADPH + H+ (R02291, EC 1.2.1.11). Catalysed by aspartate-semialdehyde dehydrogenase: LCG91_10785.
3. L-Aspartate 4-semialdehyde <=> (2S,4S)-4-Hydroxy-2,3,4,5-tetrahydrodipicolinate. L-Aspartate 4-semialdehyde + Pyruvate <=> (2S,4S)-4-Hydroxy-2,3,4,5-tetrahydrodipicolinate + H2O (R10147, EC 4.3.3.7). Catalysed by 4-hydroxy-tetrahydrodipicolinate synthase: dapA (LCG91_05385).
4. (2S,4S)-4-Hydroxy-2,3,4,5-tetrahydrodipicolinate <=> 2,3,4,5-Tetrahydrodipicolinate. 2,3,4,5-Tetrahydrodipicolinate + NAD+ + H2O <=> (2S,4S)-4-Hydroxy-2,3,4,5-tetrahydrodipicolinate + NADH + H+ (R04198, EC 1.17.1.8). Catalysed by 4-hydroxy-tetrahydrodipicolinate reductase: dapB (LCG91_05360). Alternatively: 2,3,4,5-Tetrahydrodipicolinate + NADP+ + H2O <=> (2S,4S)-4-Hydroxy-2,3,4,5-tetrahydrodipicolinate + NADPH + H+ (R04199, EC 1.17.1.8). Catalysed by 4-hydroxy-tetrahydrodipicolinate reductase: dapB.
5. 2,3,4,5-Tetrahydrodipicolinate <=> LL-2,6-Diaminoheptanedioate. Reaction R07613.
6. LL-2,6-Diaminoheptanedioate <=> meso-2,6-Diaminoheptanedioate (R02735, EC 5.1.1.7). Catalysed by diaminopimelate epimerase: dapF (LCG91_05455).
7. meso-2,6-Diaminoheptanedioate <=> L-Lysine. meso-2,6-Diaminoheptanedioate <=> L-Lysine + CO2 (R00451, EC 4.1.1.20). Catalysed by diaminopimelate decarboxylase: lysA (LCG91_09000).

Reaction sequence 9 (genes listed for only part of it):
1. L-Glutamate <=> L-Glutamyl-tRNA(Glu). tRNA(Glu) + L-Glutamate + ATP <=> L-Glutamyl-tRNA(Glu) + Diphosphate + AMP (R05578, EC 6.1.1.17). Catalysed by glutamyl-tRNA synthetase: gltX (LCG91_09945).
2. L-Glutamyl-tRNA(Glu) <=> (S)-4-Amino-5-oxopentanoate. L-Glutamyl-tRNA(Glu) + NADPH + H+ <=> (S)-4-Amino-5-oxopentanoate + tRNA(Glu) + NADP+ (R04109, EC 1.2.1.70). Catalysed by glutamyl-tRNA reductase: LCG91_00420.
3. (S)-4-Amino-5-oxopentanoate <=> 5-Aminolevulinate. 5-Aminolevulinate <=> (S)-4-Amino-5-oxopentanoate (R02272, EC 5.4.3.8). Catalysed by glutamate-1-semialdehyde 2,1-aminomutase: hemL (LCG91_00475).
4. 5-Aminolevulinate <=> Porphobilinogen. 2 5-Aminolevulinate <=> Porphobilinogen + 2 H2O (R00036, EC 4.2.1.24). Catalysed by porphobilinogen synthase: hemB (LCG91_00470).
5. Porphobilinogen <=> Hydroxymethylbilane. 4 Porphobilinogen + H2O <=> Hydroxymethylbilane + 4 Ammonia (R00084, EC 2.5.1.61). Catalysed by hydroxymethylbilane synthase: hemC (LCG91_00460).
6. Hydroxymethylbilane <=> Uroporphyrinogen III. Reaction R03165.
7. Uroporphyrinogen III <=> Coproporphyrinogen III. Uroporphyrinogen III <=> Coproporphyrinogen III + 4 CO2 (R03197, EC 4.1.1.37). Catalysed by uroporphyrinogen decarboxylase: hemE (LCG91_00425).
8. Coproporphyrinogen III <=> Protoporphyrinogen IX. Reaction R03220 or R06895.
9. Protoporphyrinogen IX => Protoporphyrin. Reaction R03222 or R09489 or R12605.
10. Protoporphyrin <=> Heme. Reaction R00310.

Reaction sequence 10 (genes listed for only part of it):
1. L-Aspartate <=> 4-Phospho-L-aspartate. Reaction R00480.
2. 4-Phospho-L-aspartate <=> L-Aspartate 4-semialdehyde. Reaction R02291 (LCG91_10785), as in step 2 of reaction sequence 8.
3. L-Aspartate 4-semialdehyde <=> L-Homoserine. L-Homoserine + NAD+ <=> L-Aspartate 4-semialdehyde + NADH + H+ (R01773, EC 1.1.1.3). Catalysed by homoserine dehydrogenase: LCG91_08995. Alternatively: L-Homoserine + NADP+ <=> L-Aspartate 4-semialdehyde + NADPH + H+ (R01775, EC 1.1.1.3). Catalysed by homoserine dehydrogenase: LCG91_08995.
4. L-Homoserine <=> O-Phospho-L-homoserine. ATP + L-Homoserine <=> ADP + O-Phospho-L-homoserine (R01771, EC 2.7.1.39). Catalysed by homoserine kinase: thrB (LCG91_08985).
5. O-Phospho-L-homoserine <=> L-Threonine. O-Phospho-L-homoserine + H2O <=> L-Threonine + Orthophosphate (R01466, EC 4.2.3.1). Catalysed by threonine synthase: thrC (LCG91_08990).

Reaction sequence 11 (genes listed for only part of it):
1. D-Glucose 1-phosphate <=> ADP-glucose. ATP + D-Glucose 1-phosphate <=> Diphosphate + ADP-glucose (R00948, EC 2.7.7.27). Catalysed by glucose-1-phosphate adenylyltransferase: LCG91_08305.
2. ADP-glucose <=> Amylose. Reaction R02421.
3. Amylose <=> Starch (R02110, EC 2.4.1.18). Catalysed by 1,4-alpha-glucan branching enzyme: glgB (LCG91_09545).
4. Starch <=> Maltodextrin. Starch + n H2O <=> (n+1) Maltodextrin (R11261, EC 3.2.1.68). Catalysed by isoamylase: glgX (LCG91_01150), glgX (LCG91_04635), glgX (LCG91_09535).
5. Maltodextrin <=> 1-alpha-D-[(1->4)-alpha-D-Glucosyl](n-1)-alpha-D-glucopyranoside (R01824, EC 5.4.99.15). Catalysed by (1->4)-alpha-D-glucan 1-alpha-D-glucosylmutase: treY (LCG91_04630).
6. 1-alpha-D-[(1->4)-alpha-D-Glucosyl](n-1)-alpha-D-glucopyranoside <=> alpha,alpha-Trehalose. 1-alpha-D-[(1->4)-alpha-D-Glucosyl](n-1)-alpha-D-glucopyranoside + H2O <=> alpha,alpha-Trehalose + Maltodextrin (R11256, EC 3.2.1.141). Catalysed by maltooligosyltrehalose trehalohydrolase: treZ (LCG91_04625).

Further reactions:
* (R)-Mevalonate <=> (R)-5-Phosphomevalonate. ATP + (R)-Mevalonate <=> ADP + (R)-5-Phosphomevalonate (R02245, EC 2.7.1.36). Catalysed by mevalonate kinase: mvk (LCG91_13075).
* Isochorismate <=> 2-Succinyl-5-enolpyruvyl-6-hydroxy-3-cyclohexene-1-carboxylate. Isochorismate + 2-Oxoglutarate <=> 2-Succinyl-5-enolpyruvyl-6-hydroxy-3-cyclohexene-1-carboxylate + CO2 (R08165, EC 2.2.1.9). Catalysed by 2-succinyl-5-enolpyruvyl-6-hydroxy-3-cyclohexene-1-carboxylate synthase: menD (LCG91_11070).
* Glycine <=> Ammonia. Glycine + Tetrahydrofolate + NAD+ <=> 5,10-Methylenetetrahydrofolate + Ammonia + CO2 + NADH + H+ (R01221, EC 1.4.1.27). Catalysed by glycine cleavage system P protein (glycine dehydrogenase): gcvP (LCG91_04105); dihydrolipoyl dehydrogenase: lpdA (LCG91_07175); glycine cleavage system T protein (aminomethyltransferase): gcvT (LCG91_04095); glycine cleavage system H protein: gcvH (LCG91_04100).
* 2,5-Diamino-6-(5-phospho-D-ribosylamino)pyrimidin-4(3H)-one <=> 5-Amino-6-(5'-phosphoribosylamino)uracil. 2,5-Diamino-6-(5-phospho-D-ribosylamino)pyrimidin-4(3H)-one + H2O <=> 5-Amino-6-(5'-phosphoribosylamino)uracil + Ammonia (R03459, EC 3.5.4.26). Catalysed by diaminohydroxyphosphoribosylaminopyrimidine deaminase / 5-amino-6-(5-phosphoribosylamino)uracil reductase: ribD (LCG91_10615).
* 5-Amino-6-(5'-phosphoribosylamino)uracil <=> 5-Amino-6-(5'-phospho-D-ribitylamino)uracil. 5-Amino-6-(5'-phospho-D-ribitylamino)uracil + NADP+ <=> 5-Amino-6-(5'-phosphoribosylamino)uracil + NADPH + H+ (R03458, EC 1.1.1.193). Catalysed by diaminohydroxyphosphoribosylaminopyrimidine deaminase / 5-amino-6-(5-phosphoribosylamino)uracil reductase: ribD.
* D-Fructose 6-phosphate <=> D-Mannose 6-phosphate. D-Mannose 6-phosphate <=> D-Fructose 6-phosphate (R00772, EC 5.3.1.8). Catalysed by mannose-6-phosphate isomerase: manA (LCG91_10210).
* Indoleglycerol phosphate <=> Indole. Indoleglycerol phosphate <=> Indole + D-Glyceraldehyde 3-phosphate (R02340, EC 4.2.1.20). Catalysed by tryptophan synthase alpha chain: trpA (LCG91_08550).
* L-Methionine <=> S-Adenosyl-L-methionine. Orthophosphate + Diphosphate + S-Adenosyl-L-methionine <=> ATP + L-Methionine + H2O (R00177, EC 2.5.1.6). Catalysed by S-adenosylmethionine synthetase: metK (LCG91_08635).
* (R)-5-Diphosphomevalonate <=> Isopentenyl diphosphate. ATP + (R)-5-Diphosphomevalonate <=> ADP + Orthophosphate + Isopentenyl diphosphate + CO2 (R01121, EC 4.1.1.33). Catalysed by diphosphomevalonate decarboxylase: mvaD (LCG91_13070).

The pathway described above: Biosynthesis of secondary metabolites - Curtobacterium sp. TXMA1
KEGG pathway curt01110
Class: Pathway map
